Glycerophospholipid metabolism in Hafnia alvei BIDMC 31 (part 1 of 2)
Subsystem of AGORA 1.03 Hafnia alvei BIDMC 31, a genome-scale metabolic model of Hafnia alvei BIDMC 31. It holds 236 reactions and 36 genes.

1. 14-methyl-hexa-decanoyl-ACP[acyl-carrier-protein] transferase
   14-methyl-hexa-decanoyl-ACP + Coenzyme A <=> acyl carrier protein + fa12coa,Anteiso-C17:0 CoA Anteisoheptadecanoyl-CoA  (cytosol)
   Genes: g.209992.CDS.1652

2. 2-methylbutanoyl-CoA[acyl-carrier-protein] transferase
   2-methylbutanoyl-CoA(4-) + acyl carrier protein <=> 2-methylbutanoyl-ACP,2-methylbutyryl-ACP + Coenzyme A  (cytosol)
   Genes: g.209992.CDS.1652

3. 12-methyl-tetra-decanoyl-ACP[acyl-carrier-protein] transferase
   12-methyl-tetra-decanoyl-ACP + Coenzyme A <=> acyl carrier protein + fa4coa,Anteiso-C15:0 CoA Anteisopentadecanoyl-CoA  (cytosol)
   Genes: g.209992.CDS.1652

4. 2-methylpropionyl-CoA[acyl-carrier-protein] transferase
   acyl carrier protein + isobutyryl-CoA(4-) <=> 2-methylpropionyl-ACP,isobutyryl-ACP + Coenzyme A  (cytosol)
   Genes: g.209992.CDS.1652

5. 14-methyl-pentadecanoyl-ACP[acyl-carrier-protein] transferase
   14-methyl-pentadecanoyl-ACP + Coenzyme A <=> acyl carrier protein + fa6coa,Iso-C16:0 CoA Isohexadecanoyl-CoA  (cytosol)
   Genes: g.209992.CDS.1652

6. 15-methyl-hexa-decanoyl-ACP[acyl-carrier-protein] transferase
   15-methyl-hexa-decanoyl-ACP + Coenzyme A <=> acyl carrier protein + fa11coa, Iso-C17:0 CoA Isoheptadecanoyl-CoA  (cytosol)
   Genes: g.209992.CDS.1652

7. 13-methyl-tetra-decanoyl-ACP[acyl-carrier-protein] transferase
   13-methyl-tetra-decanoyl-ACP + Coenzyme A <=> acyl carrier protein + fa3coa,Iso-C15:0 CoA Isopentadecanoyl-CoA  (cytosol)
   Genes: g.209992.CDS.1652

8. 12-methyl-tridecanoyl-ACP[acyl-carrier-protein] transferase
   12-methyl-tridecanoyl-ACP + Coenzyme A <=> acyl carrier protein + fa1coa,Iso-C14:0 CoA Isotetradecanoyl-CoA  (cytosol)
   Genes: g.209992.CDS.1652

9. 3-methylbutanoyl-CoA[acyl-carrier-protein] transferase
   acyl carrier protein + Isovaleryl-CoA <=> 3-methylbutanoyl-ACP,isovaleryl-ACP + Coenzyme A  (cytosol)
   Genes: g.209992.CDS.1652

10. hexadecanoyl-ACP[acyl-carrier-protein] transferase
   Coenzyme A + Palmitoyl-ACP (n-C16:0ACP) <=> acyl carrier protein + Palmitoyl-CoA (n-C16:0CoA)  (cytosol)
   Genes: g.209992.CDS.1652

11. stearyl-ACP[acyl-carrier-protein] transferase
   Coenzyme A + Octadecanoyl-ACP (n-C18:0ACP) <=> acyl carrier protein + Stearoyl-CoA (n-C18:0CoA)  (cytosol)
   Genes: g.209992.CDS.1652

12. tetradecanoyl-ACP[acyl-carrier-protein] transferase
   Coenzyme A + Myristoyl-ACP (n-C14:0ACP) <=> acyl carrier protein + Tetradecanoyl-CoA (n-C14:0CoA)  (cytosol)
   Genes: g.209992.CDS.1652

13. myristoyl-1-acylglycerol-3-phosphate O-acyltransferase
   1-tetradecanoyl-sn-glycerol 3-phosphate + Tetradecanoyl-CoA (n-C14:0CoA) => Coenzyme A + 1,2-ditetradecanoyl-sn-glycerol 3-phosphate  (cytosol)
   Genes: g.209992.CDS.4760 or g.209992.CDS.3962

14. CDP-diacylglycerol synthetase (n-C14:0), EC 2.7.7.41
   CTP + proton + 1,2-ditetradecanoyl-sn-glycerol 3-phosphate => CDP-1,2-ditetradecanoylglycerol + Diphosphate  (cytosol)
   Genes: g.209992.CDS.680

15. CDP-Diacylglycerol pyrophostatase (n-C14:0), EC 3.6.1.26
   CDP-1,2-ditetradecanoylglycerol + Water => CMP + 2 proton + 1,2-ditetradecanoyl-sn-glycerol 3-phosphate  (cytosol)
   Genes: g.209992.CDS.4333

16. Phospholipase A1 (phosphatidate, n-C14:0)
   Water + 1,2-ditetradecanoyl-sn-glycerol 3-phosphate => 2-tetradecanoyl-sn-glycerol 3-phosphate + tetradecanoate (n-C14:0)  (cytosol)
   Genes: g.209992.CDS.4485

17. Lysophospholipase L2 (2-acylglycerophosphotidate, n-C14:0), EC 3.1.1.5
   2-tetradecanoyl-sn-glycerol 3-phosphate + Water => Glycerol 3-phosphate + 2 proton + tetradecanoate (n-C14:0)  (cytosol)
   Genes: g.209992.CDS.4828

18. glycerol-3-phosphate acyltransferase (C12:0), EC 2.3.1.15
   Dodecanoyl-ACP (n-C12:0ACP) + Glycerol 3-phosphate => 1-acyl-sn-glycerol 3-phosphate(2-) + acyl carrier protein  (cytosol)
   Genes: g.209992.CDS.4781 or (g.209992.CDS.1581 and g.209992.CDS.3036)

19. 1-tetradecanoyl-sn-glycerol 3-phosphate O-acyltransferase (n-C12:0), EC 2.3.1.51
   1-acyl-sn-glycerol 3-phosphate(2-) + Dodecanoyl-ACP (n-C12:0ACP) => acyl carrier protein + 1,2-didodecanoyl-sn-glycerol 3-phosphate  (cytosol)
   Genes: g.209992.CDS.3962 or g.209992.CDS.4760

20. CDP-diacylglycerol synthetase (n-C12:0), EC 2.7.7.41
   CTP + proton + 1,2-didodecanoyl-sn-glycerol 3-phosphate => CDP-1,2-didodecanoylglycerol + Diphosphate  (cytosol)
   Genes: g.209992.CDS.680

21. CDP-Diacylglycerol pyrophostatase (n-C12:0), EC 3.6.1.26
   CDP-1,2-didodecanoylglycerol + Water => CMP + 2 proton + 1,2-didodecanoyl-sn-glycerol 3-phosphate  (cytosol)
   Genes: g.209992.CDS.4333

22. Phospholipase A1 (phosphatidate, n-C12:0)
   Water + 1,2-didodecanoyl-sn-glycerol 3-phosphate => 2-dodecanoyl-sn-glycerol 3-phosphate + laurate  (cytosol)
   Genes: g.209992.CDS.4485

23. Lysophospholipase L2 (2-acylglycerophosphotidate, n-C12:0), EC 3.1.1.5
   2-dodecanoyl-sn-glycerol 3-phosphate + Water => laurate + Glycerol 3-phosphate + 2 proton  (cytosol)
   Genes: g.209992.CDS.4828

24. glycerol-3-phosphate acyltransferase (C14:0), EC 2.3.1.15
   Glycerol 3-phosphate + Myristoyl-ACP (n-C14:0ACP) => 1-tetradecanoyl-sn-glycerol 3-phosphate + acyl carrier protein  (cytosol)
   Genes: g.209992.CDS.4781 or (g.209992.CDS.1581 and g.209992.CDS.3036)

25. 1-tetradecanoyl-sn-glycerol 3-phosphate O-acyltransferase (n-C14:0), EC 2.3.1.51
   1-tetradecanoyl-sn-glycerol 3-phosphate + Myristoyl-ACP (n-C14:0ACP) => acyl carrier protein + 1,2-ditetradecanoyl-sn-glycerol 3-phosphate  (cytosol)
   Genes: g.209992.CDS.3962 or g.209992.CDS.4760

26. Phospholipase A2 (phosphatidate, n-C14:0)
   Water + 1,2-ditetradecanoyl-sn-glycerol 3-phosphate => 1-tetradecanoyl-sn-glycerol 3-phosphate + proton + tetradecanoate (n-C14:0)  (cytosol)
   Genes: g.209992.CDS.4485

27. Lysophospholipase L1 (2-acylglycerophosphotidate, n-C14:0)
   1-tetradecanoyl-sn-glycerol 3-phosphate + Water => Glycerol 3-phosphate + proton + tetradecanoate (n-C14:0)  (cytosol)
   Genes: g.209992.CDS.4828

28. glycerol-3-phosphate acyltransferase (C14:1), EC 2.3.1.15
   Glycerol 3-phosphate + cis-tetradec-7-enoyl-[acyl-carrier protein] (n-C14:1) => 1-tetradec-7-enoyl-sn-glycerol 3-phosphate + acyl carrier protein  (cytosol)
   Genes: g.209992.CDS.4781 or (g.209992.CDS.1581 and g.209992.CDS.3036)

29. 1-tetradec-7-enoyl-sn-glycerol 3-phosphate O-acyltransferase (n-C14:1), EC 2.3.1.51
   1-tetradec-7-enoyl-sn-glycerol 3-phosphate + cis-tetradec-7-enoyl-[acyl-carrier protein] (n-C14:1) => acyl carrier protein + 1,2-ditetradec-7-enoyl-sn-glycerol 3-phosphate  (cytosol)
   Genes: g.209992.CDS.3962 or g.209992.CDS.4760

30. CDP-diacylglycerol synthetase (n-C14:1), EC 2.7.7.41
   CTP + proton + 1,2-ditetradec-7-enoyl-sn-glycerol 3-phosphate => CDP-1,2-ditetradec-7-enoylglycerol + Diphosphate  (cytosol)
   Genes: g.209992.CDS.680

31. CDP-Diacylglycerol pyrophostatase (n-C14:1), EC 3.6.1.26
   CDP-1,2-ditetradec-7-enoylglycerol + Water => CMP + 2 proton + 1,2-ditetradec-7-enoyl-sn-glycerol 3-phosphate  (cytosol)
   Genes: g.209992.CDS.4333

32. Phospholipase A1 (phosphatidate, n-C14:1)
   Water + 1,2-ditetradec-7-enoyl-sn-glycerol 3-phosphate => 2-tetradec-7-enoyl-sn-glycerol 3-phosphate + tetradecenoate (n-C14:1)  (cytosol)
   Genes: g.209992.CDS.4485

33. Lysophospholipase L2 (2-acylglycerophosphotidate, n-C14:1), EC 3.1.1.5
   2-tetradec-7-enoyl-sn-glycerol 3-phosphate + Water => Glycerol 3-phosphate + 2 proton + tetradecenoate (n-C14:1)  (cytosol)
   Genes: g.209992.CDS.4828

34. glycerol-3-phosphate acyltransferase (C16:0), EC 2.3.1.15
   Glycerol 3-phosphate + Palmitoyl-ACP (n-C16:0ACP) => 1-hexadecanoyl-sn-glycerol 3-phosphate + acyl carrier protein  (cytosol)
   Genes: g.209992.CDS.4781 or (g.209992.CDS.1581 and g.209992.CDS.3036)

35. palmitoyl-1-acylglycerol-3-phosphate O-acyltransferase
   1-hexadecanoyl-sn-glycerol 3-phosphate + Palmitoyl-CoA (n-C16:0CoA) => Coenzyme A + 1,2-dihexadecanoyl-sn-glycerol 3-phosphate  (cytosol)
   Genes: g.209992.CDS.3962 or g.209992.CDS.4760

36. CDP-diacylglycerol synthetase (n-C16:0), EC 2.7.7.41
   CTP + proton + 1,2-dihexadecanoyl-sn-glycerol 3-phosphate => CDP-1,2-dihexadecanoylglycerol + Diphosphate  (cytosol)
   Genes: g.209992.CDS.680

37. CDP-Diacylglycerol pyrophostatase (n-C16:0), EC 3.6.1.26
   CDP-1,2-dihexadecanoylglycerol + Water => CMP + 2 proton + 1,2-dihexadecanoyl-sn-glycerol 3-phosphate  (cytosol)
   Genes: g.209992.CDS.4333

38. Phospholipase A1 (phosphatidate, n-C16:0)
   Water + 1,2-dihexadecanoyl-sn-glycerol 3-phosphate => 2-hexadecanoyl-sn-glycerol 3-phosphate + Hexadecanoate (n-C16:0)  (cytosol)
   Genes: g.209992.CDS.4485

39. Lysophospholipase L2 (2-acylglycerophosphotidate, n-C16:0), EC 3.1.1.5
   2-hexadecanoyl-sn-glycerol 3-phosphate + Water => Glycerol 3-phosphate + 2 proton + Hexadecanoate (n-C16:0)  (cytosol)
   Genes: g.209992.CDS.4828

40. glycerol-3-phosphate acyltransferase (C16:1), EC 2.3.1.15
   Glycerol 3-phosphate + cis-hexadec-9-enoyl-[acyl-carrier protein] (n-C16:1) => 1-hexadec-9-enoyl-sn-glycerol 3-phosphate + acyl carrier protein  (cytosol)
   Genes: g.209992.CDS.4781 or (g.209992.CDS.1581 and g.209992.CDS.3036)

41. 1-hexadec-7-enoyl-sn-glycerol 3-phosphate O-acyltransferase (n-C16:1), EC 2.3.1.51
   1-hexadec-9-enoyl-sn-glycerol 3-phosphate + cis-hexadec-9-enoyl-[acyl-carrier protein] (n-C16:1) => acyl carrier protein + 1,2-dihexadec-9-enoyl-sn-glycerol 3-phosphate  (cytosol)
   Genes: g.209992.CDS.3962 or g.209992.CDS.4760

42. CDP-diacylglycerol synthetase (n-C16:1), EC 2.7.7.41
   CTP + proton + 1,2-dihexadec-9-enoyl-sn-glycerol 3-phosphate => CDP-1,2-dihexadec-9-enoylglycerol + Diphosphate  (cytosol)
   Genes: g.209992.CDS.680

43. CDP-Diacylglycerol pyrophostatase (n-C16:1), EC 3.6.1.26
   CDP-1,2-dihexadec-9-enoylglycerol + Water => CMP + 2 proton + 1,2-dihexadec-9-enoyl-sn-glycerol 3-phosphate  (cytosol)
   Genes: g.209992.CDS.4333

44. Phospholipase A1 (phosphatidate, n-C16:1)
   Water + 1,2-dihexadec-9-enoyl-sn-glycerol 3-phosphate => 2-hexadec-9-enoyl-sn-glycerol 3-phosphate + Hexadecenoate (n-C16:1)  (cytosol)
   Genes: g.209992.CDS.4485

45. Lysophospholipase L2 (2-acylglycerophosphotidate, n-C16:1)
   2-hexadec-9-enoyl-sn-glycerol 3-phosphate + Water => Glycerol 3-phosphate + 2 proton + Hexadecenoate (n-C16:1)  (cytosol)
   Genes: g.209992.CDS.4828

46. glycerol-3-phosphate acyltransferase (C18:0), EC 2.3.1.15
   Glycerol 3-phosphate + Octadecanoyl-ACP (n-C18:0ACP) => 1-octadecanoyl-sn-glycerol 3-phosphate + acyl carrier protein  (cytosol)
   Genes: g.209992.CDS.4781 or (g.209992.CDS.3036 and g.209992.CDS.1581)

47. stearoyl-1-acylglycerol-3-phosphate O-acyltransferase
   1-octadecanoyl-sn-glycerol 3-phosphate + Stearoyl-CoA (n-C18:0CoA) => Coenzyme A + 1,2-dioctadecanoyl-sn-glycerol 3-phosphate  (cytosol)
   Genes: g.209992.CDS.3962 or g.209992.CDS.4760

48. CDP-diacylglycerol synthetase (n-C18:0), EC 2.7.7.41
   CTP + proton + 1,2-dioctadecanoyl-sn-glycerol 3-phosphate => CDP-1,2-dioctadecanoylglycerol + Diphosphate  (cytosol)
   Genes: g.209992.CDS.680

49. CDP-Diacylglycerol pyrophostatase (n-C18:0), EC 3.6.1.26
   CDP-1,2-dioctadecanoylglycerol + Water => CMP + 2 proton + 1,2-dioctadecanoyl-sn-glycerol 3-phosphate  (cytosol)
   Genes: g.209992.CDS.4333

50. Phospholipase A1 (phosphatidate, n-C18:0)
   Water + 1,2-dioctadecanoyl-sn-glycerol 3-phosphate => 2-octadecanoyl-sn-glycerol 3-phosphate + octadecanoate (n-C18:0)  (cytosol)
   Genes: g.209992.CDS.4485

51. Lysophospholipase L2 (2-acylglycerophosphotidate, n-C18:0), EC 3.1.1.5
   2-octadecanoyl-sn-glycerol 3-phosphate + Water => Glycerol 3-phosphate + 2 proton + octadecanoate (n-C18:0)  (cytosol)
   Genes: g.209992.CDS.4828

52. glycerol-3-phosphate acyltransferase (C18:1), EC 2.3.1.15
   Glycerol 3-phosphate + cis-octadec-11-enoyl-[acyl-carrier protein] (n-C18:1) => 1-octadec-11-enoyl-sn-glycerol 3-phosphate + acyl carrier protein  (cytosol)
   Genes: g.209992.CDS.4781 or (g.209992.CDS.3036 and g.209992.CDS.1581)

53. 1-octadec-7-enoyl-sn-glycerol 3-phosphate O-acyltransferase (n-C18:1), EC 2.3.1.51
   1-octadec-11-enoyl-sn-glycerol 3-phosphate + cis-octadec-11-enoyl-[acyl-carrier protein] (n-C18:1) => acyl carrier protein + 1,2-dioctadec-11-enoyl-sn-glycerol 3-phosphate  (cytosol)
   Genes: g.209992.CDS.3962 or g.209992.CDS.4760

54. CDP-diacylglycerol synthetase (n-C18:1), EC 2.7.7.41
   CTP + proton + 1,2-dioctadec-11-enoyl-sn-glycerol 3-phosphate => CDP-1,2-dioctadec-11-enoylglycerol + Diphosphate  (cytosol)
   Genes: g.209992.CDS.680

55. CDP-Diacylglycerol pyrophostatase (n-C18:1), EC 3.6.1.26
   CDP-1,2-dioctadec-11-enoylglycerol + Water => CMP + 2 proton + 1,2-dioctadec-11-enoyl-sn-glycerol 3-phosphate  (cytosol)
   Genes: g.209992.CDS.4333

56. Phospholipase A1 (phosphatidate, n-C18:1)
   Water + 1,2-dioctadec-11-enoyl-sn-glycerol 3-phosphate => 2-octadec-11-enoyl-sn-glycerol 3-phosphate + octadecenoate (n-C18:1)  (cytosol)
   Genes: g.209992.CDS.4485

57. Lysophospholipase L2 (2-acylglycerophosphotidate, n-C18:1)
   2-octadec-11-enoyl-sn-glycerol 3-phosphate + Water => Glycerol 3-phosphate + 2 proton + octadecenoate (n-C18:1)  (cytosol)
   Genes: g.209992.CDS.4828

58. anteisopentadecanoyl-glycerol-3-phosphate O-acyltransferase
   fa4coa,Anteiso-C15:0 CoA Anteisopentadecanoyl-CoA + Glycerol 3-phosphate + proton => 1-anteisopentadecanoyl-sn-glycerol 3-phosphate (12-methyl-tetradecanoyl, anteiso-C15) + Coenzyme A  (cytosol)
   Genes: g.209992.CDS.4781 or (g.209992.CDS.3036 and g.209992.CDS.1581)

59. anteisopentadecanoyl-1-acylglycerol-3-phosphate O-acyltransferase
   1-anteisopentadecanoyl-sn-glycerol 3-phosphate (12-methyl-tetradecanoyl, anteiso-C15) + fa4coa,Anteiso-C15:0 CoA Anteisopentadecanoyl-CoA => Coenzyme A + proton + 1,2-dianteisopentadecanoyl-sn-glycerol 3-phosphate (12-methyl-tetradecanoyl, anteiso-C15)  (cytosol)
   Genes: g.209992.CDS.4760 or g.209992.CDS.3962

60. anteisopentadecanoyl-phosphatidate cytidylyltransferase
   CTP + proton + 1,2-dianteisopentadecanoyl-sn-glycerol 3-phosphate (12-methyl-tetradecanoyl, anteiso-C15) => CDP-1,2-dianteisopentadecanoylglycerol (12-methyl-tetradecanoyl, anteiso-C15) + Diphosphate  (cytosol)
   Genes: g.209992.CDS.680

61. anteisopentadecanoyl-CDPdiacylglycerolsn-glycerol-3-phosphate 3-phosphatidyltransferase
   CDP-1,2-dianteisopentadecanoylglycerol (12-methyl-tetradecanoyl, anteiso-C15) + Glycerol 3-phosphate => CMP + proton + Phosphatidylglycerophosphate (12-methyl-tetradecanoyl, anteiso-C15)  (cytosol)
   Genes: g.209992.CDS.2144

62. anteisopentadecanoyl-Phosphatidylglycerophosphate phosphohydrolase
   Water + Phosphatidylglycerophosphate (12-methyl-tetradecanoyl, anteiso-C15) => Phosphatidylglycerol (12-methyl-tetradecanoyl, anteiso-C15) + hydrogenphosphate  (cytosol)
   Genes: g.209992.CDS.845 or g.209992.CDS.1626

63. anteisopentadecanoyl-cardiolipin synthase
   2 Phosphatidylglycerol (12-methyl-tetradecanoyl, anteiso-C15) <=> cardiolipin (12-methyl-tetradecanoyl, anteiso-C15) + Glycerol  (cytosol)
   Genes: g.209992.CDS.434 or g.209992.CDS.2752

64. myristoyl-cardiolipin synthase
   2 Phosphatidylglycerol (ditetradecanoyl, n-C14:0) <=> cardiolipin (tetratetradecanoyl, n-C14:0) + Glycerol  (cytosol)
   Genes: g.209992.CDS.2752 or g.209992.CDS.434

65. palmitoyl-cardiolipin synthase
   2 Phosphatidylglycerol (dihexadecanoyl, n-C16:0) <=> cardiolipin (tetrahexadecanoyl, n-C16:0) + Glycerol  (cytosol)
   Genes: g.209992.CDS.2752 or g.209992.CDS.434

66. stearoyl-cardiolipin synthase
   2 Phosphatidylglycerol (dioctadecanoyl, n-C18:0) <=> cardiolipin (tetraoctadecanoyl, n-C18:0) + Glycerol  (cytosol)
   Genes: g.209992.CDS.2752 or g.209992.CDS.434

67. anteisoheptadecanoyl-cardiolipin synthase
   2 Phosphatidylglycerol (14-methyl-hexadecanoyl, anteiso-C17) <=> cardiolipin (14-methyl-hexadecanoyl, anteiso-C17) + Glycerol  (cytosol)
   Genes: g.209992.CDS.434 or g.209992.CDS.2752

68. isotetradecanoyl-cardiolipin synthase
   2 Phosphatidylglycerol (12-methyltridecanoyl, iso-C14) <=> cardiolipin (12-methyl-tridecanoyl, iso-C14) + Glycerol  (cytosol)
   Genes: g.209992.CDS.2752 or g.209992.CDS.434

69. isopentadecanoyl-cardiolipin synthase
   2 Phosphatidylglycerol (13-methyltetradecanoyl, iso-C15) <=> cardiolipin (13-methyl-tetradecanoyl, iso-C15) + Glycerol  (cytosol)
   Genes: g.209992.CDS.434 or g.209992.CDS.2752

70. isohexadecanoyl-cardiolipin synthase
   2 Phosphatidylglycerol (14-methylpentadecanoyl, iso-C16) <=> cardiolipin (14-methyl-pentadecanoyl, iso-C16) + Glycerol  (cytosol)
   Genes: g.209992.CDS.2752 or g.209992.CDS.434

71. isoheptadecanoyl-cardiolipin synthase
   2 Phosphatidylglycerol (15-methyl-hexadecanoyl, iso-C17) <=> cardiolipin (15-methyl-hexadecanoyl, iso-C17) + Glycerol  (cytosol)
   Genes: g.209992.CDS.434 or g.209992.CDS.2752

72. Glycerol dehydratase, EC 4.2.1.30
   Glycerol => 3-Hydroxypropanal + Water  (cytosol)
   Genes: g.209992.CDS.3972 or g.209992.CDS.3633 or g.209992.CDS.3392

73. 1,3-propanediol dehydrogenase, reversible
   3-Hydroxypropanal + proton + Nicotinamide adenine dinucleotide - reduced <=> Propane-1,3-diol + Nicotinamide adenine dinucleotide  (cytosol)
   Genes: g.209992.CDS.3622 or g.209992.CDS.3622

74. Glycerol dehydrogenase, EC 1.1.1.6
   Glycerol + Nicotinamide adenine dinucleotide => glycerone + proton + Nicotinamide adenine dinucleotide - reduced  (cytosol)
   Genes: (g.209992.CDS.3097 or g.209992.CDS.183 or g.209992.CDS.4261) or (g.209992.CDS.183 or g.209992.CDS.3097 or g.209992.CDS.4261)

75. dihydroxyacetone kinase, EC 2.7.1.29
   ATP + glycerone => ADP + Dihydroxyacetone phosphate + proton  (cytosol)
   Genes: g.209992.CDS.3743

76. Alkaline Phosphatase, EC 3.1.3, 3.1.3.1, 3.1.3.2
   Dihydroxyacetone phosphate + Water => glycerone + hydrogenphosphate  (cytosol)
   Genes: g.209992.CDS.692

77. Glycerol-3-Phosphate Dehydrogenase (NAD), EC 1.1.1.8, 1.1.1.94
   Glycerol 3-phosphate + Nicotinamide adenine dinucleotide <=> Dihydroxyacetone phosphate + proton + Nicotinamide adenine dinucleotide - reduced  (cytosol)
   Genes: g.209992.CDS.4799 or g.209992.CDS.4799

78. glycerol-3-phosphate dehydrogenase (NADP), EC 1.1.1.94
   Glycerol 3-phosphate + Nicotinamide adenine dinucleotide phosphate <=> Dihydroxyacetone phosphate + proton + Nicotinamide adenine dinucleotide phosphate - reduced  (cytosol)
   Genes: g.209992.CDS.4799 or g.209992.CDS.4799

79. Glycerol hydro-lyase
   Glycerol <=> Water + (S)-lactaldehyde  (cytosol)
   Genes: g.209992.CDS.3972 or g.209992.CDS.3633 or g.209992.CDS.3392

80. Glycerol Kinase, EC 2.7.1.30
   ATP + Glycerol => ADP + Glycerol 3-phosphate + proton  (cytosol)
   Genes: g.209992.CDS.4368

81. anteisoheptadecanoyl-glycerol-3-phosphate O-acyltransferase
   fa12coa,Anteiso-C17:0 CoA Anteisoheptadecanoyl-CoA + Glycerol 3-phosphate => 1-anteisoheptadecanoyl-sn-glycerol 3-phosphate (14-methyl-hexadecanoyl, anteiso-C17) + Coenzyme A  (cytosol)
   Genes: g.209992.CDS.4781 or (g.209992.CDS.3036 and g.209992.CDS.1581)

82. anteisoheptadecanoyl-1-acylglycerol-3-phosphate O-acyltransferase
   1-anteisoheptadecanoyl-sn-glycerol 3-phosphate (14-methyl-hexadecanoyl, anteiso-C17) + fa12coa,Anteiso-C17:0 CoA Anteisoheptadecanoyl-CoA => Coenzyme A + 1,2-dianteisoheptadecanoyl-sn-glycerol 3-phosphate (14-methyl-hexadecanoyl, anteiso-C17)  (cytosol)
   Genes: g.209992.CDS.3962 or g.209992.CDS.4760

83. anteisoheptadecanoyl-phosphatidate cytidylyltransferase
   CTP + proton + 1,2-dianteisoheptadecanoyl-sn-glycerol 3-phosphate (14-methyl-hexadecanoyl, anteiso-C17) => CDP-1,2-dianteisoheptadecanoylglycerol (14-methyl-hexadecanoyl, anteiso-C17) + Diphosphate  (cytosol)
   Genes: g.209992.CDS.680

84. anteisoheptadecanoyl-CDPdiacylglycerolsn-glycerol-3-phosphate 3-phosphatidyltransferase
   CDP-1,2-dianteisoheptadecanoylglycerol (14-methyl-hexadecanoyl, anteiso-C17) + Glycerol 3-phosphate => CMP + proton + Phosphatidylglycerophosphate (14-methyl-hexadecanoyl, anteiso-C17)  (cytosol)
   Genes: g.209992.CDS.2144

85. anteisoheptadecanoyl-Phosphatidylglycerophosphate phosphohydrolase
   Water + Phosphatidylglycerophosphate (14-methyl-hexadecanoyl, anteiso-C17) => Phosphatidylglycerol (14-methyl-hexadecanoyl, anteiso-C17) + hydrogenphosphate  (cytosol)
   Genes: g.209992.CDS.845 or g.209992.CDS.1626

86. anteisoheptadecanoyl-CDPdiacylglycerol-serine O-phosphatidyltransferase
   CDP-1,2-dianteisoheptadecanoylglycerol (14-methyl-hexadecanoyl, anteiso-C17) + L-serine => CMP + proton + Phosphatidylserine (14-methyl-hexadecanoyl, anteiso-C17)  (cytosol)
   Genes: g.209992.CDS.3913

87. anteisoheptadecanoyl-phosphatidylserine decarboxylase
   proton + Phosphatidylserine (14-methyl-hexadecanoyl, anteiso-C17) => carbon dioxide + Phosphatidylethanolamine (14-methyl-hexadecanoyl, anteiso-C17)  (cytosol)
   Genes: g.209992.CDS.4050

88. isotetradecanoyl-glycerol-3-phosphate O-acyltransferase
   Glycerol 3-phosphate + proton + fa1coa,Iso-C14:0 CoA Isotetradecanoyl-CoA => 1-isotetradecanoyl-sn-glycerol 3-phosphate (12-methyl-tridecanoyl, iso-C14) + Coenzyme A  (cytosol)
   Genes: g.209992.CDS.4781 or (g.209992.CDS.1581 and g.209992.CDS.3036)

89. isotetradecanoyl-1-acylglycerol-3-phosphate O-acyltransferase
   1-isotetradecanoyl-sn-glycerol 3-phosphate (12-methyl-tridecanoyl, iso-C14) + fa1coa,Iso-C14:0 CoA Isotetradecanoyl-CoA => Coenzyme A + proton + 1,2-diisotetradecanoyl-sn-glycerol 3-phosphate (12-methyl-tridecanoyl, iso-C14)  (cytosol)
   Genes: g.209992.CDS.3962 or g.209992.CDS.4760

90. isotetradecanoyl-phosphatidate cytidylyltransferase
   CTP + proton + 1,2-diisotetradecanoyl-sn-glycerol 3-phosphate (12-methyl-tridecanoyl, iso-C14) => CDP-1,2-diisotetradecanoylglycerol (12-methyl-tridecanoyl, iso-C14) + Diphosphate  (cytosol)
   Genes: g.209992.CDS.680

91. isotetradecanoyl-CDPdiacylglycerolsn-glycerol-3-phosphate 3-phosphatidyltransferase
   CDP-1,2-diisotetradecanoylglycerol (12-methyl-tridecanoyl, iso-C14) + Glycerol 3-phosphate => CMP + proton + Phosphatidylglycerophosphate (12-methyltridecanoyl, iso-C14)  (cytosol)
   Genes: g.209992.CDS.2144

92. isotetradecanoyl-Phosphatidylglycerophosphate phosphohydrolase
   Water + Phosphatidylglycerophosphate (12-methyltridecanoyl, iso-C14) => Phosphatidylglycerol (12-methyltridecanoyl, iso-C14) + hydrogenphosphate  (cytosol)
   Genes: g.209992.CDS.845 or g.209992.CDS.1626

93. isotetradecanoyl-CDPdiacylglycerol-serine O-phosphatidyltransferase
   CDP-1,2-diisotetradecanoylglycerol (12-methyl-tridecanoyl, iso-C14) + L-serine => CMP + proton + Phosphatidylserine (12-methyl-tridecanoyl, iso-C14)  (cytosol)
   Genes: g.209992.CDS.3913

94. isotetradecanoyl-phosphatidylserine decarboxylase
   proton + Phosphatidylserine (12-methyl-tridecanoyl, iso-C14) => carbon dioxide + Phosphatidylethanolamine (12-methyl-tridecanoyl, iso-C14)  (cytosol)
   Genes: g.209992.CDS.4050

95. isopentadecanoyl-glycerol-3-phosphate O-acyltransferase
   Glycerol 3-phosphate + proton + fa3coa,Iso-C15:0 CoA Isopentadecanoyl-CoA => 1-isopentadecanoyl-sn-glycerol 3-phosphate (13-methyl-tetradecanoyl, iso-C15) + Coenzyme A  (cytosol)
   Genes: g.209992.CDS.4781 or (g.209992.CDS.1581 and g.209992.CDS.3036)

96. isopentadecanoyl-1-acylglycerol-3-phosphate O-acyltransferase
   1-isopentadecanoyl-sn-glycerol 3-phosphate (13-methyl-tetradecanoyl, iso-C15) + fa3coa,Iso-C15:0 CoA Isopentadecanoyl-CoA => Coenzyme A + proton + 1,2-diisopentadecanoyl-sn-glycerol 3-phosphate (13-methyl-tetradecanoyl, iso-C15)  (cytosol)
   Genes: g.209992.CDS.3962 or g.209992.CDS.4760

97. isopentadecanoyl-phosphatidate cytidylyltransferase
   CTP + proton + 1,2-diisopentadecanoyl-sn-glycerol 3-phosphate (13-methyl-tetradecanoyl, iso-C15) => CDP-1,2-diisopentadecanoylglycerol (13-methyl-tetradecanoyl, iso-C15) + Diphosphate  (cytosol)
   Genes: g.209992.CDS.680

98. isopentadecanoyl-CDPdiacylglycerolsn-glycerol-3-phosphate 3-phosphatidyltransferase
   CDP-1,2-diisopentadecanoylglycerol (13-methyl-tetradecanoyl, iso-C15) + Glycerol 3-phosphate => CMP + proton + Phosphatidylglycerophosphate (13-methyltetradecanoyl, iso-C15)  (cytosol)
   Genes: g.209992.CDS.2144

99. isopentadecanoyl-Phosphatidylglycerophosphate phosphohydrolase
   Water + Phosphatidylglycerophosphate (13-methyltetradecanoyl, iso-C15) => Phosphatidylglycerol (13-methyltetradecanoyl, iso-C15) + hydrogenphosphate  (cytosol)
   Genes: g.209992.CDS.845 or g.209992.CDS.1626

100. isopentadecanoyl-CDPdiacylglycerol-serine O-phosphatidyltransferase
   CDP-1,2-diisopentadecanoylglycerol (13-methyl-tetradecanoyl, iso-C15) + L-serine => CMP + proton + Phosphatidylserine (13-methyl-tetradecanoyl, iso-C15)  (cytosol)
   Genes: g.209992.CDS.3913

101. isopentadecanoyl-phosphatidylserine decarboxylase
   proton + Phosphatidylserine (13-methyl-tetradecanoyl, iso-C15) => carbon dioxide + Phosphatidylethanolamine (13-methyl-tetradecanoyl, iso-C15)  (cytosol)
   Genes: g.209992.CDS.4050

102. isohexadecanoyl-glycerol-3-phosphate O-acyltransferase
   Glycerol 3-phosphate + proton + fa6coa,Iso-C16:0 CoA Isohexadecanoyl-CoA => 1-isohexadecanoyl-sn-glycerol 3-phosphate (14-methyl-pentadecanoyl, iso-C16) + Coenzyme A  (cytosol)
   Genes: g.209992.CDS.4781 or (g.209992.CDS.1581 and g.209992.CDS.3036)

103. isohexadecanoyl-1-acylglycerol-3-phosphate O-acyltransferase
   1-isohexadecanoyl-sn-glycerol 3-phosphate (14-methyl-pentadecanoyl, iso-C16) + fa6coa,Iso-C16:0 CoA Isohexadecanoyl-CoA => Coenzyme A + proton + 1,2-diisohexadecanoyl-sn-glycerol 3-phosphate (14-methyl-pentadecanoyl, iso-C16)  (cytosol)
   Genes: g.209992.CDS.4760 or g.209992.CDS.3962

104. isohexadecanoyl-phosphatidate cytidylyltransferase
   CTP + proton + 1,2-diisohexadecanoyl-sn-glycerol 3-phosphate (14-methyl-pentadecanoyl, iso-C16) => CDP-1,2-diisohexadecanoylglycerol (14-methyl-pentadecanoyl, iso-C16) + Diphosphate  (cytosol)
   Genes: g.209992.CDS.680

105. isohexadecanoyl-CDPdiacylglycerolsn-glycerol-3-phosphate 3-phosphatidyltransferase
   CDP-1,2-diisohexadecanoylglycerol (14-methyl-pentadecanoyl, iso-C16) + Glycerol 3-phosphate => CMP + proton + Phosphatidylglycerophosphate (14-methylpentadecanoyl, iso-C16)  (cytosol)
   Genes: g.209992.CDS.2144

106. isohexadecanoyl-Phosphatidylglycerophosphate phosphohydrolase
   Water + Phosphatidylglycerophosphate (14-methylpentadecanoyl, iso-C16) => Phosphatidylglycerol (14-methylpentadecanoyl, iso-C16) + hydrogenphosphate  (cytosol)
   Genes: g.209992.CDS.845 or g.209992.CDS.1626

107. isohexadecanoyl-CDPdiacylglycerol-serine O-phosphatidyltransferase
   CDP-1,2-diisohexadecanoylglycerol (14-methyl-pentadecanoyl, iso-C16) + L-serine => CMP + proton + Phosphatidylserine (14-methyl-pentadecanoyl, iso-C16)  (cytosol)
   Genes: g.209992.CDS.3913

108. isohexadecanoyl-phosphatidylserine decarboxylase
   proton + Phosphatidylserine (14-methyl-pentadecanoyl, iso-C16) => carbon dioxide + Phosphatidylethanolamine (14-methyl-pentadecanoyl, iso-C16)  (cytosol)
   Genes: g.209992.CDS.4050

109. isoheptadecanoyl-glycerol-3-phosphate O-acyltransferase
   Glycerol 3-phosphate + fa11coa, Iso-C17:0 CoA Isoheptadecanoyl-CoA => 1-isoheptadecanoyl-sn-glycerol 3-phosphate (15-methyl-hexadecanoyl, iso-C17) + Coenzyme A  (cytosol)
   Genes: g.209992.CDS.4781 or (g.209992.CDS.1581 and g.209992.CDS.3036)

110. isoheptadecanoyl-1-acylglycerol-3-phosphate O-acyltransferase
   1-isoheptadecanoyl-sn-glycerol 3-phosphate (15-methyl-hexadecanoyl, iso-C17) + fa11coa, Iso-C17:0 CoA Isoheptadecanoyl-CoA => Coenzyme A + 1,2-diisoheptadecanoyl-sn-glycerol 3-phosphate (15-methyl-hexadecanoyl, iso-C17)  (cytosol)
   Genes: g.209992.CDS.4760 or g.209992.CDS.3962

111. isoheptadecanoyl-phosphatidate cytidylyltransferase
   CTP + proton + 1,2-diisoheptadecanoyl-sn-glycerol 3-phosphate (15-methyl-hexadecanoyl, iso-C17) => CDP-1,2-diisoheptadecanoylglycerol (15-methyl-hexadecanoyl, iso-C17) + Diphosphate  (cytosol)
   Genes: g.209992.CDS.680

112. isoheptadecanoyl-CDPdiacylglycerolsn-glycerol-3-phosphate 3-phosphatidyltransferase
   CDP-1,2-diisoheptadecanoylglycerol (15-methyl-hexadecanoyl, iso-C17) + Glycerol 3-phosphate => CMP + proton + Phosphatidylglycerophosphate (15-methyl-hexadecanoyl, iso-C17)  (cytosol)
   Genes: g.209992.CDS.2144

113. isoheptadecanoyl-Phosphatidylglycerophosphate phosphohydrolase
   Water + Phosphatidylglycerophosphate (15-methyl-hexadecanoyl, iso-C17) => Phosphatidylglycerol (15-methyl-hexadecanoyl, iso-C17) + hydrogenphosphate  (cytosol)
   Genes: g.209992.CDS.845 or g.209992.CDS.1626

114. isoheptadecanoyl-CDPdiacylglycerol-serine O-phosphatidyltransferase
   CDP-1,2-diisoheptadecanoylglycerol (15-methyl-hexadecanoyl, iso-C17) + L-serine => CMP + proton + Phosphatidylserine (15-methyl-hexadecanoyl, iso-C17)  (cytosol)
   Genes: g.209992.CDS.3913